Model Exported from COBRA Toolbox (emilpaulitz/PCM): Carotenoid metabolism
Organism: Arabidopsis thaliana
37 reactions and 21 genes.

- 2 Geranylgeranyl_diphosphate <=> Diphosphate, Pyrophosphate + Prephytoene diphosphate in the chloroplast. geranylgeranyl-diphosphate:geranylgeranyl-diphosphate geranylgeranyltransferase (prephytoene-diphosphate-forming); 2.5.2.32 (EC 2.5.1.32, 2.5.1.148), encoded by Lj0g3v0184729.1. Rhea 22296, 22297; KEGG R02065; MetaNetX MNXR146007.
- Prephytoene diphosphate <=> Diphosphate, Pyrophosphate + 15-cis-Phytoene in the chloroplast. prephytoene diphosphate:geranylgeranyl-diphosphate geranylgeranyltransferase; 2.5.2.32 (EC 2.5.1.32), encoded by PSY [AT5G17230]. Rhea 34479, 34480; KEGG R04218; MetaNetX MNXR148605.
- 15-cis-Phytoene + 2 Plastoquinone-9 => 2 Plastoquinol-9 + 9,15,9'-tricis-zeta-Carotene in the chloroplast. 15-cis-phytoene:plastoquinone oxidoreductase (EC 1.3.5.5), encoded by Lj0g3v0087419.1 or Lj0g3v0087419.2 or Lj0g3v0087419.3 or Lj0g3v0087419.4 or Lj0g3v0087419.5. KEGG R09652; MetaNetX MNXR113066.
- 9,15,9'-tricis-zeta-Carotene <=> 9,9'-dicis-zeta-Carotene in the chloroplast. 9,15,9'-tricis-zeta-carotene cis-trans-isomerase (EC 5.2.1.12), encoded by Z-ISO [At1g10830]. Rhea 30967, 30968; KEGG R09655; MetaNetX MNXR113069.
- Quinone + 9,9'-dicis-zeta-Carotene <=> Hydroquinone + 7,9,9'-tricis-Neurosporene in the chloroplast. 9,9'-dicis-zeta-carotene:quinone oxidoreductase (EC 1.3.5.6), encoded by Lj0g3v0055279.1 or Lj5g3v1415350.1. KEGG R09656; MetaNetX MNXR113070.
- Quinone + 7,9,9'-tricis-Neurosporene <=> Hydroquinone + 7,9,7',9'-tetracis-Lycopene in the chloroplast. 7,9,9'-tricis-neurosporene:quinone oxidoreductase (EC 1.3.5.6), encoded by Lj0g3v0055279.1 or Lj5g3v1415350.1. KEGG R09658; MetaNetX MNXR113072.
- 15-cis-Phytoene + Plastoquinone-9 => Plastoquinol-9 + 15,9'-dicis-Phytofluene in the chloroplast. 15-cis-phytoene:plastoquinone oxidoreductase (EC 1.3.5.5), encoded by Lj0g3v0087419.1 or Lj0g3v0087419.2 or Lj0g3v0087419.3 or Lj0g3v0087419.4 or Lj0g3v0087419.5. KEGG R09653; MetaNetX MNXR113067.
- Plastoquinone-9 + 15,9'-dicis-Phytofluene => Plastoquinol-9 + 9,15,9'-tricis-zeta-Carotene in the chloroplast. 15,9'-dicis-phytofluene:plastoquinone oxidoreductase (EC 1.3.5.5), encoded by Lj0g3v0087419.1 or Lj0g3v0087419.2 or Lj0g3v0087419.3 or Lj0g3v0087419.4 or Lj0g3v0087419.5. KEGG R09654; MetaNetX MNXR113068.
- Prephytoene diphosphate => Diphosphate, Pyrophosphate + all-trans-Phytoene in the chloroplast. prephytoene diphosphate:geranylgeranyl-diphosphate geranylgeranyltransferase; 2.5.2.32 (EC 2.5.1.32), encoded by Lj0g3v0184729.1 or Lj0g3v0278879.2. KEGG R07270; MetaNetX MNXR149847.
- Nicotinamide adenine dinucleotide + all-trans-Phytoene => Nicotinamide adenine dinucleotide - reduced + H+, proton + all-trans-Phytofluene in the chloroplast. 15-cis-phytoene:plastoquinone oxidoreductase (EC 1.3.5.5), encoded by Lj0g3v0087419.1 or Lj0g3v0087419.2 or Lj0g3v0087419.3 or Lj0g3v0087419.4 or Lj0g3v0087419.5. KEGG R04786; MetaNetX MNXR109115.
- Nicotinamide adenine dinucleotide - reduced + O2, oxygen + H+, proton + all-trans-zeta-Carotene => 2 H2O, water + Nicotinamide adenine dinucleotide + all-trans-Neurosporene in the chloroplast. zeta-Carotene, hydrogen-donor:oxygen oxidoreductase (EC 1.3.5.6, 1.3.99.30), encoded by Lj0g3v0055279.1 or Lj5g3v1415350.1. KEGG R04798; MetaNetX MNXR109123.
- O2, oxygen + 2 H+, proton + 2 Reduced ferredoxin + alpha-Carotene <=> H2O, water + 2 Oxidized ferredoxin + Zeinoxanthin in the chloroplast. alpha-carotene,reduced ferredoxin [iron-sulfur] cluster:oxygen 3-oxidoreductase (EC 1.14.15.24), encoded by Lj0g3v0299729.1 or Lj2g3v1902110.1 or Lj5g3v1988680.1. KEGG R07530; MetaNetX MNXR139544.
- O2, oxygen + H+, proton + [Reduced NADPH---hemoprotein reductase] + Zeinoxanthin <=> H2O, water + [Oxidized NADPH---hemoprotein reductase] + Lutein in the chloroplast. zeinoxanthin,[reduced NADPH---hemoprotein reductase]:oxygen oxidoreductase (3-hydroxylating) (EC 1.14.14.158), encoded by Lj5g3v0681210.1. KEGG R07531; MetaNetX MNXR139545.
- O2, oxygen + 2 H+, proton + 2 Reduced ferredoxin + Echinenone <=> H2O, water + 2 Oxidized ferredoxin + 3'-Hydroxyechinenone in the chloroplast. echinenone,reduced ferredoxin [iron-sulfur] cluster:oxygen 3-oxidoreductase (EC 1.14.15.24), encoded by Lj0g3v0299729.1 or Lj2g3v1902110.1 or Lj5g3v1988680.1. KEGG R07561; MetaNetX MNXR149977.
- O2, oxygen + 2 H+, proton + 2 Reduced ferredoxin + Echinenone <=> H2O, water + 2 Oxidized ferredoxin + 3-Hydroxyechinenone in the chloroplast. echinenone,reduced ferredoxin [iron-sulfur] cluster:oxygen 3-oxidoreductase (EC 1.14.15.24), encoded by Lj0g3v0299729.1 or Lj2g3v1902110.1 or Lj5g3v1988680.1. KEGG R07562; MetaNetX MNXR149978.
- O2, oxygen + 2 H+, proton + 2 Reduced ferredoxin + 3'-Hydroxyechinenone <=> H2O, water + 2 Oxidized ferredoxin + Adonixanthin in the chloroplast. 3'-hydroxyechinenone,reduced ferredoxin [iron-sulfur] cluster:oxygen 3-oxidoreductase (EC 1.14.15.24), encoded by Lj0g3v0299729.1 or Lj2g3v1902110.1 or Lj5g3v1988680.1. KEGG R07569; MetaNetX MNXR149988.
- O2, oxygen + 2 H+, proton + 2 Reduced ferredoxin + 3-Hydroxyechinenone <=> H2O, water + 2 Oxidized ferredoxin + Adonixanthin in the chloroplast. 3-hydroxyechinenone,reduced ferredoxin [iron-sulfur] cluster:oxygen 3-oxidoreductase (EC 1.14.15.24), encoded by Lj0g3v0299729.1 or Lj2g3v1902110.1 or Lj5g3v1988680.1. KEGG R07570; MetaNetX MNXR149989.
- O2, oxygen + H+, proton + [Reduced NADPH---hemoprotein reductase] + alpha-Carotene <=> H2O, water + [Oxidized NADPH---hemoprotein reductase] + alpha-Cryptoxanthin in the chloroplast. alpha-carotene,[reduced NADPH---hemoprotein reductase]:oxygen oxidoreductase (3-hydroxylating) (EC 1.14.14.158), encoded by Lj5g3v0681210.1. KEGG R07850; MetaNetX MNXR111434.
- O2, oxygen + 2 H+, proton + 2 Reduced ferredoxin + alpha-Cryptoxanthin <=> H2O, water + 2 Oxidized ferredoxin + Lutein in the chloroplast. alpha-cryptoxanthin,reduced ferredoxin [iron-sulfur] cluster:oxygen 3-oxidoreductase (EC 1.14.15.24), encoded by Lj0g3v0299729.1 or Lj2g3v1902110.1 or Lj5g3v1988680.1. KEGG R07851; MetaNetX MNXR111435.
- O2, oxygen + 2 alpha-Zeacarotene <=> 2 H2O, water + 2 delta-Carotene in the chloroplast. rxn04770, no gene assigned. KEGG R06961; MetaNetX MNXR110684. GPR unknown but connects the carotenoid metabolism
- delta-Carotene => alpha-Carotene in the chloroplast. carotenoid beta-end group lyase (decyclizing); 5.5.1.19, encoded by Lj0g3v0231639.1. KEGG R06962; MetaNetX MNXR145420.
- delta-Carotene <=> epsilon-Carotene in the chloroplast. carotenoid psi-end group lyase (decyclizing); 5.5.1.18, encoded by LUT2 [AT5G57030]. Rhea 53128, 53129; KEGG R07840; MetaNetX MNXR145424.
- Nicotinamide adenine dinucleotide phosphate - reduced + [Oxidized NADPH---hemoprotein reductase] <=> Nicotinamide adenine dinucleotide phosphate + [Reduced NADPH---hemoprotein reductase] in the chloroplast. cytochrome P-450 reductase (EC 1.6.2.4), no gene assigned. KEGG R08551; MetaNetX MNXR150331. Probably in the ER; noother way to reduce this compound was found
- Nicotinamide adenine dinucleotide - reduced + O2, oxygen + H+, proton + all-trans-Neurosporene => 2 H2O, water + Nicotinamide adenine dinucleotide + Lycopene in the chloroplast. Neurosporene, hydrogen-donor:oxygen oxidoreductase (EC 1.3.5.6, 1.3.99.30), encoded by Lj0g3v0055279.1 or Lj5g3v1415350.1. KEGG R04800; MetaNetX MNXR109125.
- Lycopene => gamma-carotene in the chloroplast. carotenoid beta-end group lyase (decyclizing) (EC 5.5.1.19), encoded by Lj0g3v0231639.1. Rhea 32219, 32220; KEGG R05341; MetaNetX MNXR145426.
- gamma-carotene => beta-Carotene in the chloroplast. carotenoid beta-end group lyase (decyclizing) (EC 5.5.1.19), encoded by Lj0g3v0231639.1. Rhea 32239, 32240; KEGG R03824; MetaNetX MNXR100063.
- O2, oxygen + 2 H+, proton + 2 Reduced ferredoxin + beta-Carotene => H2O, water + 2 Oxidized ferredoxin + beta-Cryptoxanthin in the chloroplast. beta-carotene,reduced ferredoxin [iron-sulfur] cluster:oxygen 3-oxidoreductase (EC 1.14.15.24), encoded by Lj0g3v0299729.1 or Lj2g3v1902110.1 or Lj5g3v1988680.1. KEGG R07558; MetaNetX MNXR111179.
- O2, oxygen + 2 H+, proton + 2 Reduced ferredoxin + beta-Cryptoxanthin => H2O, water + 2 Oxidized ferredoxin + Zeaxanthin in the chloroplast. beta-cryptoxanthin,reduced ferredoxin [iron-sulfur] cluster:oxygen 3-oxidoreductase (EC 1.14.15.24), encoded by Lj0g3v0299729.1 or Lj2g3v1902110.1 or Lj5g3v1988680.1. KEGG R07559; MetaNetX MNXR111180.
- O2, oxygen + 2 H+, proton + 2 Reduced ferredoxin + Zeaxanthin => H2O, water + 2 Oxidized ferredoxin + Antheraxanthin in the chloroplast. zeaxanthin,NADH:oxygen oxidoreductase (EC 1.14.15.21), encoded by Lj0g3v0062999.1 or Lj2g3v1874610.1. KEGG R06946; MetaNetX MNXR110670.
- O2, oxygen + 2 H+, proton + 2 Reduced ferredoxin + Antheraxanthin => H2O, water + 2 Oxidized ferredoxin + Violaxanthin in the chloroplast. zeaxanthin,NADH:oxygen oxidoreductase (EC 1.14.15.21), encoded by Lj0g3v0062999.1 or Lj2g3v1874610.1. KEGG R06947; MetaNetX MNXR110671.
- 2 O2, oxygen + 4 H+, proton + 4 Reduced ferredoxin + Zeaxanthin => 2 H2O, water + 4 Oxidized ferredoxin + Violaxanthin in the chloroplast. zeaxanthin,NADH:oxygen oxidoreductase (EC 1.14.15.21), encoded by Lj0g3v0062999.1 or Lj2g3v1874610.1. KEGG R10070; MetaNetX MNXR113453.
- 2 O2, oxygen + 4 H+, proton + 4 Reduced ferredoxin + beta-Carotene => 2 H2O, water + 4 Oxidized ferredoxin + Zeaxanthin in the chloroplast. beta-carotene,reduced ferredoxin [iron-sulfur] cluster:oxygen 3-oxidoreductase (EC 1.14.15.24), encoded by Lj0g3v0299729.1 or Lj2g3v1902110.1 or Lj5g3v1988680.1. KEGG R09747; MetaNetX MNXR113157.
- Lycopene => delta-Carotene in the chloroplast. carotenoid psi-end group lyase (decyclizing); 5.5.1.18, encoded by Lj6g3v1211980.1. Rhea 53124, 53125; KEGG R06963; MetaNetX MNXR145422.
- all-trans-Neurosporene <=> alpha-Zeacarotene in the chloroplast. carotenoid psi-end group lyase (decyclizing); 5.5.1.18, encoded by LUT2 [AT5G57030]. KEGG R06960; MetaNetX MNXR110683.
- all-trans-Neurosporene <=> beta-Zeacarotene in the chloroplast. carotenoid beta-end group lyase (decyclizing); 5.5.1.19, encoded by LYC [AT3G10230]. Rhea 67976, 67977; KEGG R04801; MetaNetX MNXR109126.
- beta-Zeacarotene <=> 7,8-Dihydro-beta-carotene in the chloroplast. carotenoid beta-end group lyase (decyclizing); 5.5.1.19, encoded by LYC [AT3G10230]. Rhea 67980, 67981; KEGG R07856; MetaNetX MNXR111439.
- Nicotinamide adenine dinucleotide + all-trans-Phytofluene => Nicotinamide adenine dinucleotide - reduced + H+, proton + all-trans-zeta-Carotene in the chloroplast. 15-cis-phytoene:acceptor oxidoreductase (EC 1.3.5.5, 1.3.99.30), encoded by Lj0g3v0087419.1 or Lj0g3v0087419.2 or Lj0g3v0087419.3 or Lj0g3v0087419.4 or Lj0g3v0087419.5. KEGG R04787; MetaNetX MNXR109116.